model_acidophilus_test (BioSystemsUM/biomeneco): Metabolic pathways (part 4 of 6)
Organism: an organism or community that the file does not name
1190 reactions.

reaction | equation | compartment | EC | gene rule | PMID
S-Methyl-1-thio-D-xylulose 5-phosphate <=> Methanethiol | S-Methyl-1-thio-D-xylulose 5-phosphate <=> Methanethiol | inside | - | - | -
Methanethiol + Coenzyme M <=> 2-(Methylthio)ethanesulfonate + Hydrogen sulfide | Coenzyme M + Methanethiol <=> 2-(Methylthio)ethanesulfonate + Hydrogen sulfide | inside | 2.1.1.251 | - | -
Thiosulfate + Menaquinol <=> HSO3- + Hydrogen sulfide + Menaquinone | Thiosulfate + Menaquinol <=> Menaquinone + Hydrogen sulfide + HSO3- | inside | 1.8.5.5 | - | -
L-Homocysteine + H2O <=> Hydrogen sulfide + Ammonia + 2-Oxobutanoate | H2O + L-Homocysteine <=> 2-Oxobutanoate + Ammonia + Hydrogen sulfide | inside | 4.4.1.2 | - | -
2-Oxobutanoate + Thiamin diphosphate <=> 2-(alpha-Hydroxypropyl)thiamine diphosphate + CO2 | 2-Oxobutanoate + Thiamin diphosphate <=> 2-(alpha-Hydroxypropyl)thiamine diphosphate + CO2 | inside | 1.2.4.4 | - | -
2-Oxobutanoate + Orthophosphate + Oxygen <=> Propanoyl phosphate + CO2 + Hydrogen peroxide | Oxygen + 2-Oxobutanoate + Orthophosphate <=> Propanoyl phosphate + Hydrogen peroxide + CO2 | inside | - | - | -
ATP + Propanoate <=> ADP + Propanoyl phosphate | ATP + Propanoate <=> ADP + Propanoyl phosphate | inside | 2.7.2.15, 2.7.2.1 | - | -
Propanoyl-CoA + Orthophosphate <=> Propanoyl phosphate + CoA | Propanoyl-CoA + Orthophosphate <=> Propanoyl phosphate + CoA | inside | 2.3.1.8, 2.3.1.222 | - | -
L-Threonine <=> 2-Oxobutanoate + Ammonia | L-Threonine <=> 2-Oxobutanoate + Ammonia | inside | 4.3.1.19 | - | -
L-Cystathionine + H2O <=> L-Cysteine + Ammonia + 2-Oxobutanoate | H2O + L-Cystathionine <=> 2-Oxobutanoate + Ammonia + L-Cysteine | inside | 4.4.1.1 | - | -
gamma-L-Glutamyl-L-cysteine <=> 5-Oxoproline + L-Cysteine | gamma-L-Glutamyl-L-cysteine <=> 5-Oxoproline + L-Cysteine | inside | 4.3.2.9 | - | -
L-Cysteine + Oxygen <=> 3-Sulfino-L-alanine | Oxygen + L-Cysteine <=> 3-Sulfino-L-alanine | inside | 1.13.11.20 | - | -
L-Cysteine <=> D-Cysteine | L-Cysteine <=> D-Cysteine | inside | 5.1.1.10 | - | -
L-Cysteine + 2-Oxoglutarate <=> Mercaptopyruvate + Glutamate | L-Cysteine + 2-Oxoglutarate <=> Mercaptopyruvate + Glutamate | inside | 2.6.1.1 | - | -
gamma-Amino-gamma-cyanobutanoate + 2 H2O <=> Glutamate + Ammonia | 2 H2O + gamma-Amino-gamma-cyanobutanoate <=> Ammonia + Glutamate | inside | 3.5.5.1 | - | -
3-Mercaptolactate + NAD+ <=> Mercaptopyruvate + NADH + H+ | NAD+ + 3-Mercaptolactate <=> H+ + Mercaptopyruvate + NADH | inside | 1.1.1.27 | - | -
1-Aminocyclopropane-1-carboxylate + H2O <=> 2-Oxobutanoate + Ammonia | H2O + 1-Aminocyclopropane-1-carboxylate <=> 2-Oxobutanoate + Ammonia | inside | 3.5.99.7 | - | -
(S)-2-Aminobutanoate + 2-Oxoglutarate <=> 2-Oxobutanoate + L-Glutamate | 2-Oxoglutarate + (S)-2-Aminobutanoate <=> L-Glutamate + 2-Oxobutanoate | inside | 2.6.1.42 | - | -
Acetyl-CoA + L-Glutamate <=> CoA + N-Acetyl-L-glutamate | L-Glutamate + Acetyl-CoA <=> N-Acetyl-L-glutamate + CoA | inside | 2.3.1.1 | - | -
ATP + N-Acetyl-L-glutamate <=> ADP + N-Acetyl-L-glutamate 5-phosphate | N-Acetyl-L-glutamate + ATP <=> ADP + N-Acetyl-L-glutamate 5-phosphate | inside | 2.7.2.8 | - | -
N-Acetyl-L-glutamate 5-semialdehyde + Orthophosphate + NADP+ <=> N-Acetyl-L-glutamate 5-phosphate + NADPH + H+ | NADP+ + Orthophosphate + N-Acetyl-L-glutamate 5-semialdehyde <=> H+ + NADPH + N-Acetyl-L-glutamate 5-phosphate | inside | 1.2.1.38 | - | -
Sulfite + 3 NADH + 3 H+ <=> Hydrogen sulfide + 3 NAD+ + 3 H2O | 3 H+ + Sulfite + 3 NADH <=> 3 H2O + Hydrogen sulfide + 3 NAD+ | inside | - | - | -
Hydrogen sulfide + 3 NADP+ + 3 H2O <=> Sulfite + 3 NADPH + 3 H+ | 3 H2O + Hydrogen sulfide + 3 NADP+ <=> 3 H+ + Sulfite + 3 NADPH | inside | 1.8.1.2 | - | -
UDP-glucose + Sulfite <=> UDP-6-sulfoquinovose + H2O | Sulfite + UDP-glucose <=> H2O + UDP-6-sulfoquinovose | inside | 3.13.1.1 | - | -
UDP-6-sulfoquinovose + 1,2-Diacyl-sn-glycerol <=> Sulfoquinovosyldiacylglycerol + UDP | 1,2-Diacyl-sn-glycerol + UDP-6-sulfoquinovose <=> Sulfoquinovosyldiacylglycerol + UDP | inside | - | - | -
Sulfite + Oxygen + H2O <=> Sulfate + Hydrogen peroxide | H2O + Oxygen + Sulfite <=> Sulfate + Hydrogen peroxide | inside | 1.8.3.1 | - | -
ATP + Sulfate <=> Diphosphate + Adenylyl sulfate | ATP + Sulfate <=> Diphosphate + Adenylyl sulfate | inside | 2.7.7.4 | - | -
Thiosulfate + 2 Glutathione + H+ <=> Sulfite + Glutathione disulfide + Hydrogen sulfide | Thiosulfate + H+ + 2 Glutathione <=> Glutathione disulfide + Sulfite + Hydrogen sulfide | inside | 2.8.1.3 | - | -
S-Sulfanylglutathione + Oxygen + H2O <=> Glutathione + Sulfite | H2O + S-Sulfanylglutathione + Oxygen <=> Sulfite + Glutathione | inside | 1.13.11.18 | - | -
ATP + Glutathionylspermidine + Glutathione <=> ADP + Orthophosphate + Trypanothione | Glutathionylspermidine + ATP + Glutathione <=> ADP + Orthophosphate + Trypanothione | inside | 6.3.1.9 | - | -
Trypanothione + NADP+ <=> Trypanothione disulfide + NADPH + H+ | NADP+ + Trypanothione <=> H+ + NADPH + Trypanothione disulfide | inside | 1.8.1.12 | - | -
Trypanothione + Tryparedoxin disulfide <=> Trypanothione disulfide + Tryparedoxin | Trypanothione + Tryparedoxin disulfide <=> Trypanothione disulfide + Tryparedoxin | inside | - | - | -
Trypanothione + Dehydroascorbate <=> Trypanothione disulfide + Ascorbate | Trypanothione + Dehydroascorbate <=> Trypanothione disulfide + Ascorbate | inside | - | - | -
Tryparedoxin + ROOH <=> Tryparedoxin disulfide + H2O + ROH | ROOH + Tryparedoxin <=> H2O + ROH + Tryparedoxin disulfide | inside | - | - | -
Trypanothione + H2O <=> Glutathione + Glutathionylspermidine | H2O + Trypanothione <=> Glutathionylspermidine + Glutathione | inside | - | - | -
Insulin + 2 Glutathione <=> Reduced insulin + Glutathione disulfide | Insulin + 2 Glutathione <=> Glutathione disulfide + Reduced insulin | inside | 1.8.4.2 | - | -
Lipid hydroperoxide + 2 Glutathione <=> Lipid + Glutathione disulfide + 2 H2O | 2 Glutathione + Lipid hydroperoxide <=> Glutathione disulfide + 2 H2O + Lipid | inside | 1.11.1.12 | - | -
[Xanthine dehydrogenase] + Glutathione disulfide <=> [Xanthine oxidase] + 2 Glutathione | [Xanthine dehydrogenase] + Glutathione disulfide <=> [Xanthine oxidase] + 2 Glutathione | inside | 1.8.4.7 | - | -
(R)-S-Lactoylglutathione + H2O <=> Glutathione + (R)-Lactate | H2O + (R)-S-Lactoylglutathione <=> (R)-Lactate + Glutathione | inside | 3.1.2.6 | - | -
Hydrogen peroxide + 2 Glutathione <=> Glutathione disulfide + 2 H2O | Hydrogen peroxide + 2 Glutathione <=> Glutathione disulfide + 2 H2O | inside | 1.11.1.9 | - | -
(R)-Lactate <=> Methylglyoxal + H2O | (R)-Lactate <=> H2O + Methylglyoxal | inside | 4.2.1.130 | - | -
(R)-Lactaldehyde + NAD+ <=> Methylglyoxal + NADH + H+ | (R)-Lactaldehyde + NAD+ <=> H+ + Methylglyoxal + NADH | inside | 1.1.1.78, 1.1.1.79 | - | -
Aminoacetone + H2O + Oxygen <=> Methylglyoxal + Ammonia + Hydrogen peroxide | H2O + Oxygen + Aminoacetone <=> Ammonia + Methylglyoxal + Hydrogen peroxide | inside | 1.4.3.21, 1.4.3.4 | - | -
(S)-Lactaldehyde + NAD+ <=> Methylglyoxal + NADH + H+ | NAD+ + (S)-Lactaldehyde <=> H+ + Methylglyoxal + NADH | inside | 1.1.1.6 | - | -
(S)-Lactaldehyde + NADP+ <=> Methylglyoxal + NADPH + H+ | NADP+ + (S)-Lactaldehyde <=> H+ + Methylglyoxal + NADPH | inside | 1.1.1.283, 1.2.1.49 | - | -
Methylglyoxal + NADPH + H+ <=> Hydroxyacetone + NADP+ | H+ + Methylglyoxal + NADPH <=> NADP+ + Hydroxyacetone | inside | - | - | -
Propane-1,2-diol + NAD+ <=> Hydroxyacetone + NADH + H+ | Propane-1,2-diol + NAD+ <=> H+ + NADH + Hydroxyacetone | inside | 1.1.1.6 | - | -
Methylglyoxal + NADH + H+ <=> Hydroxyacetone + NAD+ | H+ + Methylglyoxal + NADH <=> NAD+ + Hydroxyacetone | inside | - | - | -
Glycerone phosphate <=> Methylglyoxal + Orthophosphate | Glycerone phosphate <=> Methylglyoxal + Orthophosphate | inside | 4.2.3.3 | - | -
(R)-Lactaldehyde + NAD+ + H2O <=> (R)-Lactate + NADH + H+ | H2O + (R)-Lactaldehyde + NAD+ <=> H+ + (R)-Lactate + NADH | inside | 1.2.1.23 | - | -
(S)-Lactate <=> (R)-Lactate | (S)-Lactate <=> (R)-Lactate | inside | 5.1.2.1 | - | -
Pyruvate + (R)-2-Hydroxyglutarate <=> (R)-Lactate + 2-Oxoglutarate | (R)-2-Hydroxyglutarate + Pyruvate <=> (R)-Lactate + 2-Oxoglutarate | inside | 1.1.99.40 | - | -
N6-(L-1,3-Dicarboxypropyl)-L-lysine + NADP+ + H2O <=> L-Lysine + 2-Oxoglutarate + NADPH + H+ | H2O + NADP+ + N6-(L-1,3-Dicarboxypropyl)-L-lysine <=> H+ + NADPH + L-Lysine + 2-Oxoglutarate | inside | 1.5.1.8 | - | -
Oxalosuccinate <=> 2-Oxoglutarate + CO2 | Oxalosuccinate <=> 2-Oxoglutarate + CO2 | inside | 1.1.1.42 | - | -
L-Lysine <=> D-Lysine | L-Lysine <=> D-Lysine | inside | 5.1.1.10, 5.1.1.5 | - | -
D-Lysine <=> (2R,5S)-2,5-Diaminohexanoate | D-Lysine <=> (2R,5S)-2,5-Diaminohexanoate | inside | 5.4.3.3 | - | -
(2R,5S)-2,5-Diaminohexanoate + H2O + NAD+ <=> 2-Amino-5-oxohexanoate + Ammonia + NADH + H+ | H2O + (2R,5S)-2,5-Diaminohexanoate + NAD+ <=> H+ + Ammonia + 2-Amino-5-oxohexanoate + NADH | inside | 1.4.1.12 | - | -
(2R,5S)-2,5-Diaminohexanoate + H2O + NADP+ <=> 2-Amino-5-oxohexanoate + Ammonia + NADPH + H+ | H2O + (2R,5S)-2,5-Diaminohexanoate + NADP+ <=> H+ + Ammonia + 2-Amino-5-oxohexanoate + NADPH | inside | 1.4.1.12 | - | -
D-Lysine <=> Cadaverine + CO2 | D-Lysine <=> Cadaverine + CO2 | inside | 4.1.1.116 | - | -
L-Lysine <=> Cadaverine + CO2 | L-Lysine <=> Cadaverine + CO2 | inside | 4.1.1.18 | - | -
Cadaverine + H2O + Oxygen <=> 5-Aminopentanal + Ammonia + Hydrogen peroxide | H2O + Oxygen + Cadaverine <=> 5-Aminopentanal + Ammonia + Hydrogen peroxide | inside | 1.4.3.21 | - | -
5-Aminopentanal <=> Piperideine | 5-Aminopentanal <=> Piperideine | inside | - | - | -
5-Aminopentanal + NAD+ + H2O <=> 5-Aminopentanoate + NADH + H+ | H2O + 5-Aminopentanal + NAD+ <=> H+ + NADH + 5-Aminopentanoate | inside | 1.2.1.19 | - | -
5-Aminopentanamide + H2O <=> 5-Aminopentanoate + Ammonia | H2O + 5-Aminopentanamide <=> Ammonia + 5-Aminopentanoate | inside | 3.5.1.30 | - | -
5-Aminopentanoate <=> D-Proline | 5-Aminopentanoate <=> D-Proline | inside | 1.21.4.1, 1.4.1.12 | - | -
L-Proline <=> D-Proline | L-Proline <=> D-Proline | inside | 5.1.1.4 | - | -
D-Proline + Oxygen <=> 1-Pyrroline-2-carboxylate + Hydrogen peroxide | Oxygen + D-Proline <=> 1-Pyrroline-2-carboxylate + Hydrogen peroxide | inside | 1.4.3.3 | - | -
L-Proline + NAD+ <=> 1-Pyrroline-2-carboxylate + NADH + H+ | NAD+ + L-Proline <=> H+ + NADH + 1-Pyrroline-2-carboxylate | inside | 1.5.1.1, 1.5.1.49 | - | -
L-Proline + NADP+ <=> 1-Pyrroline-2-carboxylate + NADPH + H+ | NADP+ + L-Proline <=> H+ + NADPH + 1-Pyrroline-2-carboxylate | inside | 1.5.1.21, 1.5.1.1, 1.5.1.49 | - | -
trans-3-Hydroxy-L-proline <=> 1-Pyrroline-2-carboxylate + H2O | trans-3-Hydroxy-L-proline <=> H2O + 1-Pyrroline-2-carboxylate | inside | 4.2.1.77 | - | -
meso-2,6-Diaminoheptanedioate <=> L-Lysine + CO2 | meso-2,6-Diaminoheptanedioate <=> L-Lysine + CO2 | inside | 4.1.1.20 | - | -
L-Lysine + Oxygen + H2O <=> 6-Amino-2-oxohexanoate + Ammonia + Hydrogen peroxide | H2O + Oxygen + L-Lysine <=> Ammonia + 6-Amino-2-oxohexanoate + Hydrogen peroxide | inside | 1.4.3.14 | - | -
6-Amino-2-oxohexanoate <=> Delta1-Piperideine-2-carboxylate + H2O | 6-Amino-2-oxohexanoate <=> H2O + Delta1-Piperideine-2-carboxylate | inside | - | - | -
L-Pipecolate + NAD+ <=> Delta1-Piperideine-2-carboxylate + NADH + H+ | L-Pipecolate + NAD+ <=> H+ + NADH + Delta1-Piperideine-2-carboxylate | inside | 1.5.1.1 | - | -
L-Pipecolate + NADP+ <=> Delta1-Piperideine-2-carboxylate + NADPH + H+ | L-Pipecolate + NADP+ <=> H+ + NADPH + Delta1-Piperideine-2-carboxylate | inside | 1.5.1.21, 1.5.1.1 | - | -
L-Lysine + Oxygen <=> 5-Aminopentanamide + CO2 + H2O | Oxygen + L-Lysine <=> H2O + CO2 + 5-Aminopentanamide | inside | 1.13.12.2 | - | -
L-Lysine + NAD+ + H2O <=> L-2-Aminoadipate 6-semialdehyde + NADH + Ammonia + H+ | H2O + NAD+ + L-Lysine <=> H+ + Ammonia + NADH + L-2-Aminoadipate 6-semialdehyde | inside | 1.4.1.18 | - | -
5-Phosphooxy-L-lysine + H2O <=> L-2-Aminoadipate 6-semialdehyde + Ammonia + Orthophosphate | H2O + 5-Phosphooxy-L-lysine <=> Ammonia + Orthophosphate + L-2-Aminoadipate 6-semialdehyde | inside | 4.2.3.134 | - | -
L-2-Aminoadipate 6-semialdehyde + NAD+ + H2O <=> L-2-Aminoadipate + NADH + H+ | H2O + NAD+ + L-2-Aminoadipate 6-semialdehyde <=> L-2-Aminoadipate + H+ + NADH | inside | 1.2.1.31 | - | -
L-2-Aminoadipate 6-semialdehyde + NADP+ + H2O <=> L-2-Aminoadipate + NADPH + H+ | H2O + NADP+ + L-2-Aminoadipate 6-semialdehyde <=> L-2-Aminoadipate + H+ + NADPH | inside | 1.2.1.31 | - | -
(S)-2,3,4,5-Tetrahydropyridine-2-carboxylate + H2O <=> L-2-Aminoadipate 6-semialdehyde | H2O + (S)-2,3,4,5-Tetrahydropyridine-2-carboxylate <=> L-2-Aminoadipate 6-semialdehyde | inside | 1.2.1.31, 1.4.1.18 | - | -
Dimethyl sulfide + Menaquinone + H2O <=> Dimethyl sulfoxide + Menaquinol | H2O + Menaquinone + Dimethyl sulfide <=> Dimethyl sulfoxide + Menaquinol | inside | 1.8.5.3 | - | -
Dimethyl sulfoxide + H2O + NAD+ <=> Dimethyl sulfone + NADH + H+ | H2O + Dimethyl sulfoxide + NAD+ <=> Dimethyl sulfone + H+ + NADH | inside | 1.8.1.17 | - | -
Dimethyl sulfide + 2 Ferricytochrome c2 + H2O <=> Dimethyl sulfoxide + 2 Ferrocytochrome c2 + 2 H+ | H2O + 2 Ferricytochrome c2 + Dimethyl sulfide <=> 2 H+ + Dimethyl sulfoxide + 2 Ferrocytochrome c2 | inside | 1.8.2.4 | - | -
S-Methyl-5-thio-D-ribulose 1-phosphate <=> 2,3-Diketo-5-methylthiopentyl-1-phosphate + H2O | S-Methyl-5-thio-D-ribulose 1-phosphate <=> H2O + 2,3-Diketo-5-methylthiopentyl-1-phosphate | inside | 4.2.1.109 | - | -
2,3-Diketo-5-methylthiopentyl-1-phosphate + H2O <=> 1,2-Dihydroxy-5-(methylthio)pent-1-en-3-one + Orthophosphate | H2O + 2,3-Diketo-5-methylthiopentyl-1-phosphate <=> 1,2-Dihydroxy-5-(methylthio)pent-1-en-3-one + Orthophosphate | inside | 3.1.3.77 | - | -
2-Hydroxy-3-keto-5-methylthiopentenyl-1-phosphate + H2O <=> 1,2-Dihydroxy-5-(methylthio)pent-1-en-3-one + Orthophosphate | H2O + 2-Hydroxy-3-keto-5-methylthiopentenyl-1-phosphate <=> 1,2-Dihydroxy-5-(methylthio)pent-1-en-3-one + Orthophosphate | inside | 3.1.3.87, 3.1.3.77 | - | -
1,2-Dihydroxy-5-(methylthio)pent-1-en-3-one + Oxygen <=> 3-(Methylthio)propanoate + Formate + CO | Oxygen + 1,2-Dihydroxy-5-(methylthio)pent-1-en-3-one <=> Formate + 3-(Methylthio)propanoate + CO | inside | 1.13.11.53 | - | -
Formamide + H2O <=> Formate + Ammonia | Formamide + H2O <=> Ammonia + Formate | inside | 3.5.1.49 | - | -
UTP + Formate <=> dUTP + CO2 + H2O | UTP + Formate <=> H2O + CO2 + dUTP | inside | 1.1.98.6 | - | -
dUTP + H2O <=> dUMP + Diphosphate | H2O + dUTP <=> Diphosphate + dUMP | inside | 3.6.1.23 | - | -
dUMP + H2O <=> Deoxyuridine + Orthophosphate | H2O + dUMP <=> Deoxyuridine + Orthophosphate | inside | 3.1.3.89, 3.1.3.5 | - | -
ATP + Deoxyuridine <=> ADP + dUMP | ATP + Deoxyuridine <=> ADP + dUMP | inside | 2.7.1.21, 2.7.1.145 | - | -
dCMP + H2O <=> dUMP + Ammonia | H2O + dCMP <=> Ammonia + dUMP | inside | 3.5.4.12 | - | -
dCTP + 2 H2O <=> dUMP + Diphosphate + Ammonia | 2 H2O + dCTP <=> Diphosphate + Ammonia + dUMP | inside | 3.5.4.30 | - | -
ATP + dUMP <=> ADP + dUDP | ATP + dUMP <=> ADP + dUDP | inside | 2.7.4.4, 2.7.4.9 | - | -
dUDP + Thioredoxin disulfide + H2O <=> Thioredoxin + UDP | H2O + dUDP + Thioredoxin disulfide <=> UDP + Thioredoxin | inside | 1.17.4.1 | - | -
dCTP + Thioredoxin disulfide + H2O <=> CTP + Thioredoxin | H2O + dCTP + Thioredoxin disulfide <=> Thioredoxin + CTP | inside | 1.17.4.2 | - | -
CTP + H2O <=> CDP + Orthophosphate | H2O + CTP <=> CDP + Orthophosphate | inside | 3.6.1.5 | - | -
ATP + CDP <=> ADP + CTP | ATP + CDP <=> ADP + CTP | inside | 2.7.4.6 | - | -
CTP + 1D-myo-Inositol 3-phosphate <=> Diphosphate + CDP-1L-myo-inositol | 1D-myo-Inositol 3-phosphate + CTP <=> Diphosphate + CDP-1L-myo-inositol | inside | 2.7.7.74 | - | -
CDP-1L-myo-inositol + 1D-myo-Inositol 3-phosphate <=> CMP + Bis(1L-myo-inositol)-3,1'-phosphate 1-phosphate | 1D-myo-Inositol 3-phosphate + CDP-1L-myo-inositol <=> CMP + Bis(1L-myo-inositol)-3,1'-phosphate 1-phosphate | inside | 2.7.8.34 | - | -
2-C-Methyl-D-erythritol 4-phosphate + CTP <=> 4-(Cytidine 5'-diphospho)-2-C-methyl-D-erythritol + Diphosphate | 2-C-Methyl-D-erythritol 4-phosphate + CTP <=> Diphosphate + 4-(Cytidine 5'-diphospho)-2-C-methyl-D-erythritol | inside | 2.7.7.60 | - | -
4-(Cytidine 5'-diphospho)-2-C-methyl-D-erythritol + ATP <=> 2-Phospho-4-(cytidine 5'-diphospho)-2-C-methyl-D-erythritol + ADP | 4-(Cytidine 5'-diphospho)-2-C-methyl-D-erythritol + ATP <=> 2-Phospho-4-(cytidine 5'-diphospho)-2-C-methyl-D-erythritol + ADP | inside | 2.7.1.148 | - | -
2-Phospho-4-(cytidine 5'-diphospho)-2-C-methyl-D-erythritol <=> 2-C-Methyl-D-erythritol 2,4-cyclodiphosphate + CMP | 2-Phospho-4-(cytidine 5'-diphospho)-2-C-methyl-D-erythritol <=> CMP + 2-C-Methyl-D-erythritol 2,4-cyclodiphosphate | inside | 4.6.1.12 | - | -
1-Hydroxy-2-methyl-2-butenyl 4-diphosphate + H2O + Oxidized flavodoxin <=> 2-C-Methyl-D-erythritol 2,4-cyclodiphosphate + Reduced flavodoxin | H2O + Oxidized flavodoxin + 1-Hydroxy-2-methyl-2-butenyl 4-diphosphate <=> Reduced flavodoxin + 2-C-Methyl-D-erythritol 2,4-cyclodiphosphate | inside | 1.17.7.3 | - | -
2 N(omega)-Hydroxyarginine + Reduced flavodoxin + 2 Oxygen <=> 2 L-Citrulline + 2 Nitric oxide + Oxidized flavodoxin + 2 H2O | 2 Oxygen + Reduced flavodoxin + 2 N(omega)-Hydroxyarginine <=> 2 H2O + 2 Nitric oxide + 2 L-Citrulline + Oxidized flavodoxin | inside | 1.14.14.47 | - | -
2 L-Arginine + 4 Oxygen + 3 NADPH + 3 H+ <=> 2 Nitric oxide + 2 L-Citrulline + 3 NADP+ + 4 H2O | 2 L-Arginine + 4 Oxygen + 3 H+ + 3 NADPH <=> 4 H2O + 2 Nitric oxide + 3 NADP+ + 2 L-Citrulline | inside | 1.14.13.39 | - | -
NADPH + 2 N(omega)-Hydroxyarginine + 2 Oxygen + H+ <=> NADP+ + 2 Nitric oxide + 2 L-Citrulline + 2 H2O | 2 Oxygen + H+ + 2 N(omega)-Hydroxyarginine + NADPH <=> 2 H2O + NADP+ + 2 Nitric oxide + 2 L-Citrulline | inside | 1.14.13.39 | - | -
L-Arginine + H2O <=> L-Citrulline + Ammonia | L-Arginine + H2O <=> Ammonia + L-Citrulline | inside | 3.5.3.6 | - | -
2 L-Arginine + 3 Reduced flavodoxin + 4 Oxygen <=> 2 L-Citrulline + 2 Nitric oxide + 3 Oxidized flavodoxin + 4 H2O | 2 L-Arginine + 4 Oxygen + 3 Reduced flavodoxin <=> 4 H2O + 2 Nitric oxide + 2 L-Citrulline + 3 Oxidized flavodoxin | inside | 1.14.14.47 | - | -
ATP + L-Citrulline + L-Aspartate <=> AMP + Diphosphate + N-(L-Arginino)succinate | L-Aspartate + ATP + L-Citrulline <=> Diphosphate + AMP + N-(L-Arginino)succinate | inside | 6.3.4.5 | - | -
N-(L-Arginino)succinate <=> Fumarate + L-Arginine | N-(L-Arginino)succinate <=> L-Arginine + Fumarate | inside | 4.3.2.1 | - | -
L-Arginine <=> Agmatine + CO2 | L-Arginine <=> Agmatine + CO2 | inside | 4.1.1.19 | - | -
Feruloyl-CoA + Agmatine <=> CoA + Feruloylagmatine | Agmatine + Feruloyl-CoA <=> Feruloylagmatine + CoA | inside | 2.3.1.64 | - | -
p-Coumaroyl-CoA + Agmatine <=> p-Coumaroylagmatine + CoA | Agmatine + p-Coumaroyl-CoA <=> p-Coumaroylagmatine + CoA | inside | 2.3.1.64 | - | -
Agmatine + H2O <=> N-Carbamoylputrescine + Ammonia | H2O + Agmatine <=> Ammonia + N-Carbamoylputrescine | inside | 3.5.3.12 | - | -
N-Carbamoylputrescine + H2O <=> Putrescine + CO2 + Ammonia | H2O + N-Carbamoylputrescine <=> Putrescine + Ammonia + CO2 | inside | 3.5.1.53 | - | -
Feruloyl-CoA + Putrescine <=> CoA + Feruloylputrescine | Putrescine + Feruloyl-CoA <=> Feruloylputrescine + CoA | inside | - | - | -
Putrescine + L-Aspartate 4-semialdehyde + NADPH + H+ <=> Carboxyspermidine + H2O + NADP+ | Putrescine + H+ + L-Aspartate 4-semialdehyde + NADPH <=> Carboxyspermidine + H2O + NADP+ | inside | 1.5.1.43 | - | -
S-Adenosylmethioninamine + Putrescine <=> 5'-Methylthioadenosine + Spermidine | Putrescine + S-Adenosylmethioninamine <=> 5'-Methylthioadenosine + Spermidine | inside | 2.5.1.16 | - | -
L-Arginine + H2O + Oxygen <=> 5-Guanidino-2-oxopentanoate + Ammonia + Hydrogen peroxide | L-Arginine + H2O + Oxygen <=> Ammonia + 5-Guanidino-2-oxopentanoate + Hydrogen peroxide | inside | 1.4.3.25 | - | -
5-Guanidino-2-oxopentanoate + NADPH + H+ + Ammonia <=> L-Arginine + NADP+ + H2O | H+ + Ammonia + 5-Guanidino-2-oxopentanoate + NADPH <=> L-Arginine + H2O + NADP+ | inside | 1.4.1.25 | - | -
2 L-Arginine + 2 Reduced flavodoxin + 2 Oxygen <=> 2 N(omega)-Hydroxyarginine + 2 Oxidized flavodoxin + 2 H2O | 2 L-Arginine + 2 Oxygen + 2 Reduced flavodoxin <=> 2 H2O + 2 N(omega)-Hydroxyarginine + 2 Oxidized flavodoxin | inside | 1.14.14.47 | - | -
L-Arginine + Oxygen + NADPH + H+ <=> N(omega)-Hydroxyarginine + NADP+ + H2O | L-Arginine + Oxygen + H+ + NADPH <=> H2O + N(omega)-Hydroxyarginine + NADP+ | inside | 1.14.13.39 | - | -
L-Arginine + Glycine <=> L-Ornithine + Guanidinoacetate | L-Arginine + Glycine <=> L-Ornithine + Guanidinoacetate | inside | 2.1.4.1 | - | -
LysW-L-ornithine + H2O <=> L-Ornithine + alpha-Aminoadipate carrier protein LysW | H2O + LysW-L-ornithine <=> alpha-Aminoadipate carrier protein LysW + L-Ornithine | inside | 3.5.1.132 | - | -
L-Ornithine <=> L-Proline + Ammonia | L-Ornithine <=> Ammonia + L-Proline | inside | 4.3.1.12 | - | -
L-Proline + FAD <=> (S)-1-Pyrroline-5-carboxylate + FADH2 | FAD + L-Proline <=> FADH2 + (S)-1-Pyrroline-5-carboxylate | inside | - | - | -
Hydroxyproline <=> (S)-1-Pyrroline-5-carboxylate + H2O | Hydroxyproline <=> H2O + (S)-1-Pyrroline-5-carboxylate | inside | 4.2.1.172 | - | -
L-Proline + NAD+ <=> (S)-1-Pyrroline-5-carboxylate + NADH + H+ | NAD+ + L-Proline <=> H+ + NADH + (S)-1-Pyrroline-5-carboxylate | inside | 1.5.1.2 | - | -
L-Glutamate 5-semialdehyde <=> (S)-1-Pyrroline-5-carboxylate + H2O | L-Glutamate 5-semialdehyde <=> H2O + (S)-1-Pyrroline-5-carboxylate | inside | - | - | -
L-Proline + NADP+ <=> (S)-1-Pyrroline-5-carboxylate + NADPH + H+ | NADP+ + L-Proline <=> H+ + NADPH + (S)-1-Pyrroline-5-carboxylate | inside | 1.5.1.2 | - | -
Carbamoyl phosphate + L-Ornithine <=> Orthophosphate + L-Citrulline | Carbamoyl phosphate + L-Ornithine <=> L-Citrulline + Orthophosphate | inside | 2.1.3.3 | - | -
ATP + Guanidinoacetate <=> ADP + Phosphoguanidinoacetate | ATP + Guanidinoacetate <=> Phosphoguanidinoacetate + ADP | inside | 2.7.3.1 | - | -
L-Arginine + Oxygen <=> 4-Guanidinobutanamide + CO2 + H2O | L-Arginine + Oxygen <=> H2O + CO2 + 4-Guanidinobutanamide | inside | 1.13.12.1 | - | -
4-Guanidinobutanamide + H2O <=> 4-Guanidinobutanoate + Ammonia | H2O + 4-Guanidinobutanamide <=> Ammonia + 4-Guanidinobutanoate | inside | 3.5.1.4 | - | -
L-Arginine <=> D-Arginine | L-Arginine <=> D-Arginine | inside | 5.1.1.10, 5.1.1.9 | - | -
5-Guanidino-2-oxopentanoate + NADH + H+ + Ammonia <=> L-Arginine + NAD+ + H2O | H+ + Ammonia + 5-Guanidino-2-oxopentanoate + NADH <=> L-Arginine + H2O + NAD+ | inside | 1.4.1.25 | - | -
N6-(1,2-Dicarboxyethyl)-AMP <=> Fumarate + AMP | N6-(1,2-Dicarboxyethyl)-AMP <=> AMP + Fumarate | inside | 4.3.2.2 | - | -
(S)-Malate <=> Fumarate + H2O | (S)-Malate <=> H2O + Fumarate | inside | 4.2.1.2 | - | -
Maleic acid <=> Fumarate | Maleic acid <=> Fumarate | inside | 5.2.1.1 | - | -
L-Aspartate <=> Fumarate + Ammonia | L-Aspartate <=> Ammonia + Fumarate | inside | 4.3.1.1 | - | -
2-C-Methyl-D-erythritol 2,4-cyclodiphosphate + 2 Reduced ferredoxin <=> 1-Hydroxy-2-methyl-2-butenyl 4-diphosphate + H2O + 2 Oxidized ferredoxin | 2 Reduced ferredoxin + 2-C-Methyl-D-erythritol 2,4-cyclodiphosphate <=> H2O + 2 Oxidized ferredoxin + 1-Hydroxy-2-methyl-2-butenyl 4-diphosphate | inside | 1.17.7.1 | - | -
D-Glyceraldehyde 3-phosphate + H2O + 2 Oxidized ferredoxin <=> 3-Phospho-D-glycerate + 2 H+ + 2 Reduced ferredoxin | H2O + 2 Oxidized ferredoxin + D-Glyceraldehyde 3-phosphate <=> 2 H+ + 2 Reduced ferredoxin + 3-Phospho-D-glycerate | inside | 1.2.7.6 | - | -
1-Hydroxy-2-methyl-2-butenyl 4-diphosphate + 2 Reduced ferredoxin + 2 H+ <=> Isopentenyl diphosphate + 2 Oxidized ferredoxin + H2O | 2 H+ + 2 Reduced ferredoxin + 1-Hydroxy-2-methyl-2-butenyl 4-diphosphate <=> 2 Oxidized ferredoxin + H2O + Isopentenyl diphosphate | inside | 1.17.7.4 | - | -
trans,trans-Farnesyl diphosphate + Isopentenyl diphosphate <=> Diphosphate + Geranylgeranyl diphosphate | trans,trans-Farnesyl diphosphate + Isopentenyl diphosphate <=> Diphosphate + Geranylgeranyl diphosphate | inside | 2.5.1.29 | - | -
Geranylgeranyl diphosphate + 3 H+ + 3 NADPH <=> Phytyl diphosphate + 3 NADP+ | 3 H+ + 3 NADPH + Geranylgeranyl diphosphate <=> 3 NADP+ + Phytyl diphosphate | inside | 1.3.1.83 | - | -
Dimethylallyl diphosphate + Isopentenyl diphosphate <=> Diphosphate + Geranyl diphosphate | Dimethylallyl diphosphate + Isopentenyl diphosphate <=> Diphosphate + Geranyl diphosphate | inside | 2.5.1.1 | - | -
Geranyl diphosphate + Isopentenyl diphosphate <=> Diphosphate + trans,trans-Farnesyl diphosphate | Isopentenyl diphosphate + Geranyl diphosphate <=> Diphosphate + trans,trans-Farnesyl diphosphate | inside | 2.5.1.10 | - | -
ATP + (R)-5-Diphosphomevalonate <=> ADP + Orthophosphate + Isopentenyl diphosphate + CO2 | ATP + (R)-5-Diphosphomevalonate <=> ADP + Isopentenyl diphosphate + Orthophosphate + CO2 | inside | 4.1.1.33 | - | -
ATP + Isopentenyl phosphate <=> ADP + Isopentenyl diphosphate | ATP + Isopentenyl phosphate <=> ADP + Isopentenyl diphosphate | inside | 2.7.4.26 | - | -
Isopentenyl diphosphate <=> Dimethylallyl diphosphate | Isopentenyl diphosphate <=> Dimethylallyl diphosphate | inside | 5.3.3.2 | - | -
Choline + Oxygen + 2 Reduced ferredoxin + 2 H+ <=> Betaine aldehyde + 2 H2O + 2 Oxidized ferredoxin | Oxygen + 2 H+ + Choline + 2 Reduced ferredoxin <=> 2 H2O + 2 Oxidized ferredoxin + Betaine aldehyde | inside | 1.14.15.7 | - | -
Hexadecanoyl-[acp] + 2 Reduced ferredoxin + Oxygen + 2 H+ <=> Hexadecenoyl-[acyl-carrier protein] + 2 Oxidized ferredoxin + 2 H2O | Oxygen + 2 H+ + 2 Reduced ferredoxin + Hexadecanoyl-[acp] <=> 2 Oxidized ferredoxin + 2 H2O + Hexadecenoyl-[acyl-carrier protein] | inside | 1.14.19.2 | - | -
Hexadecenoyl-[acyl-carrier protein] + H2O <=> Acyl-carrier protein + (9Z)-Hexadecenoic acid | H2O + Hexadecenoyl-[acyl-carrier protein] <=> Acyl-carrier protein + (9Z)-Hexadecenoic acid | inside | 3.1.2.14 | - | -
Hexadecanoyl-[acp] + H2O <=> Acyl-carrier protein + Hexadecanoic acid | H2O + Hexadecanoyl-[acp] <=> Acyl-carrier protein + Hexadecanoic acid | inside | 3.1.2.14, 2.3.1.85 | - | -
Hexadecanoyl-[acp] + CoA <=> Palmitoyl-CoA + Acyl-carrier protein | Hexadecanoyl-[acp] + CoA <=> Acyl-carrier protein + Palmitoyl-CoA | inside | 2.3.1.86 | - | -
ATP + Hexadecanoic acid + CoA <=> AMP + Palmitoyl-CoA + Diphosphate | ATP + Hexadecanoic acid + CoA <=> Diphosphate + AMP + Palmitoyl-CoA | inside | 6.2.1.3 | - | -
Palmitoyl-CoA + FAD <=> trans-Hexadec-2-enoyl-CoA + FADH2 | FAD + Palmitoyl-CoA <=> trans-Hexadec-2-enoyl-CoA + FADH2 | inside | 1.3.8.7, 1.3.8.8, 1.3.8.9, 1.3.3.6 | - | -
(S)-3-Hydroxyhexadecanoyl-CoA <=> trans-Hexadec-2-enoyl-CoA + H2O | (S)-3-Hydroxyhexadecanoyl-CoA <=> H2O + trans-Hexadec-2-enoyl-CoA | inside | 4.2.1.74, 4.2.1.17 | - | -
Tetradecanoyl-[acp] + Malonyl-[acyl-carrier protein] <=> 3-Oxohexadecanoyl-[acp] + CO2 + Acyl-carrier protein | Tetradecanoyl-[acp] + Malonyl-[acyl-carrier protein] <=> 3-Oxohexadecanoyl-[acp] + Acyl-carrier protein + CO2 | inside | 2.3.1.86, 2.3.1.85, 2.3.1.41, 2.3.1.179 | - | -
Decanoyl-[acp] + H2O <=> Acyl-carrier protein + Decanoic acid | H2O + Decanoyl-[acp] <=> Acyl-carrier protein + Decanoic acid | inside | 3.1.2.21 | - | -
Octanoyl-[acp] + Malonyl-[acyl-carrier protein] <=> 3-Oxodecanoyl-[acp] + CO2 + Acyl-carrier protein | Malonyl-[acyl-carrier protein] + Octanoyl-[acp] <=> Acyl-carrier protein + CO2 + 3-Oxodecanoyl-[acp] | inside | 2.3.1.86, 2.3.1.85, 2.3.1.41, 2.3.1.179 | - | -
Hexanoyl-[acp] + Malonyl-[acyl-carrier protein] <=> 3-Oxooctanoyl-[acp] + CO2 + Acyl-carrier protein | Hexanoyl-[acp] + Malonyl-[acyl-carrier protein] <=> 3-Oxooctanoyl-[acp] + Acyl-carrier protein + CO2 | inside | 2.3.1.86, 2.3.1.85, 2.3.1.41, 2.3.1.179 | - | -
Decanoyl-[acp] + Malonyl-[acyl-carrier protein] <=> 3-Oxododecanoyl-[acp] + CO2 + Acyl-carrier protein | Decanoyl-[acp] + Malonyl-[acyl-carrier protein] <=> Acyl-carrier protein + 3-Oxododecanoyl-[acp] + CO2 | inside | 2.3.1.86, 2.3.1.85, 2.3.1.41, 2.3.1.179 | - | -
Dodecanoyl-[acyl-carrier protein] + H2O <=> Acyl-carrier protein + Dodecanoic acid | H2O + Dodecanoyl-[acyl-carrier protein] <=> Acyl-carrier protein + Dodecanoic acid | inside | 3.1.2.21, 3.1.2.14 | - | -
Hexadecanoyl-[acp] + Malonyl-[acyl-carrier protein] <=> 3-Oxostearoyl-[acp] + Acyl-carrier protein + CO2 | Hexadecanoyl-[acp] + Malonyl-[acyl-carrier protein] <=> Acyl-carrier protein + 3-Oxostearoyl-[acp] + CO2 | inside | 2.3.1.41, 2.3.1.199, 2.3.1.179 | - | -
Octanoyl-[acp] + H2O <=> Acyl-carrier protein + Octanoic acid | H2O + Octanoyl-[acp] <=> Acyl-carrier protein + Octanoic acid | inside | 3.1.2.21 | - | -
Malonyl-CoA + Acyl-carrier protein <=> CoA + Malonyl-[acyl-carrier protein] | Acyl-carrier protein + Malonyl-CoA <=> Malonyl-[acyl-carrier protein] + CoA | inside | 2.3.1.86, 2.3.1.85, 2.3.1.39 | - | -
Butyryl-[acp] + Malonyl-[acyl-carrier protein] <=> 3-Oxohexanoyl-[acp] + CO2 + Acyl-carrier protein | Butyryl-[acp] + Malonyl-[acyl-carrier protein] <=> Acyl-carrier protein + 3-Oxohexanoyl-[acp] + CO2 | inside | 2.3.1.86, 2.3.1.85, 2.3.1.41, 2.3.1.179 | - | -
Acyl-[acyl-carrier protein] + Orthophosphate <=> Acyl phosphate + Acyl-carrier protein | Acyl-[acyl-carrier protein] + Orthophosphate <=> Acyl-carrier protein + Acyl phosphate | inside | 2.3.1.274 | - | -
Octadecanoyl-[acyl-carrier protein] + H2O <=> Acyl-carrier protein + Octadecanoic acid | H2O + Octadecanoyl-[acyl-carrier protein] <=> Acyl-carrier protein + Octadecanoic acid | inside | 3.1.2.14 | - | -
(R)-3-Hydroxyhexanoyl-[acp] + NADP+ <=> 3-Oxohexanoyl-[acp] + NADPH + H+ | (R)-3-Hydroxyhexanoyl-[acp] + NADP+ <=> H+ + NADPH + 3-Oxohexanoyl-[acp] | inside | 1.1.1.100, 2.3.1.86, 2.3.1.85 | - | -
Acetyl-CoA + Malonyl-[acyl-carrier protein] <=> Acetoacetyl-[acp] + CoA + CO2 | Malonyl-[acyl-carrier protein] + Acetyl-CoA <=> Acetoacetyl-[acp] + CO2 + CoA | inside | 2.3.1.180 | - | -
(3R)-3-Hydroxybutanoyl-[acyl-carrier protein] + NADP+ <=> Acetoacetyl-[acp] + NADPH + H+ | NADP+ + (3R)-3-Hydroxybutanoyl-[acyl-carrier protein] <=> Acetoacetyl-[acp] + H+ + NADPH | inside | 1.1.1.100, 2.3.1.86, 2.3.1.85 | - | -
3-Oxostearoyl-[acp] + NADPH + H+ <=> (R)-3-Hydroxyoctadecanoyl-[acp] + NADP+ | H+ + NADPH + 3-Oxostearoyl-[acp] <=> (R)-3-Hydroxyoctadecanoyl-[acp] + NADP+ | inside | 1.1.1.100 | - | -
(R)-3-Hydroxyoctadecanoyl-[acp] <=> (2E)-Octadecenoyl-[acp] + H2O | (R)-3-Hydroxyoctadecanoyl-[acp] <=> H2O + (2E)-Octadecenoyl-[acp] | inside | - | - | -
(2E)-Octadecenoyl-[acp] + NADH + H+ <=> Octadecanoyl-[acyl-carrier protein] + NAD+ | H+ + (2E)-Octadecenoyl-[acp] + NADH <=> Octadecanoyl-[acyl-carrier protein] + NAD+ | inside | 1.3.1.9 | - | -
(R)-3-Hydroxydodecanoyl-[acp] + NADP+ <=> 3-Oxododecanoyl-[acp] + NADPH + H+ | NADP+ + (R)-3-Hydroxydodecanoyl-[acp] <=> 3-Oxododecanoyl-[acp] + H+ + NADPH | inside | 1.1.1.100, 2.3.1.86, 2.3.1.85 | - | -
(3R)-3-Hydroxyoctanoyl-[acyl-carrier protein] + NADP+ <=> 3-Oxooctanoyl-[acp] + NADPH + H+ | NADP+ + (3R)-3-Hydroxyoctanoyl-[acyl-carrier protein] <=> 3-Oxooctanoyl-[acp] + H+ + NADPH | inside | 1.1.1.100, 2.3.1.86, 2.3.1.85 | - | -
(3R)-3-Hydroxydecanoyl-[acyl-carrier protein] + NADP+ <=> 3-Oxodecanoyl-[acp] + NADPH | NADP+ + (3R)-3-Hydroxydecanoyl-[acyl-carrier protein] <=> NADPH + 3-Oxodecanoyl-[acp] | inside | 1.1.1.100, 2.3.1.86, 2.3.1.85 | - | -
(3R)-3-Hydroxypalmitoyl-[acyl-carrier protein] + NADP+ <=> 3-Oxohexadecanoyl-[acp] + NADPH + H+ | NADP+ + (3R)-3-Hydroxypalmitoyl-[acyl-carrier protein] <=> 3-Oxohexadecanoyl-[acp] + H+ + NADPH | inside | 1.1.1.100, 2.3.1.86, 2.3.1.85 | - | -
Choline + NAD+ <=> Betaine aldehyde + NADH + H+ | Choline + NAD+ <=> H+ + Betaine aldehyde + NADH | inside | 1.1.1.1 | - | -
Betaine aldehyde + Oxygen + H2O <=> Betaine + Hydrogen peroxide | H2O + Oxygen + Betaine aldehyde <=> Betaine + Hydrogen peroxide | inside | 1.1.3.17 | - | -
Choline + Oxygen <=> Betaine aldehyde + Hydrogen peroxide | Oxygen + Choline <=> Betaine aldehyde + Hydrogen peroxide | inside | 1.1.3.17 | - | -
ATP + 3-Phospho-D-glycerate <=> ADP + 3-Phospho-D-glyceroyl phosphate | ATP + 3-Phospho-D-glycerate <=> ADP + 3-Phospho-D-glyceroyl phosphate | inside | 2.7.2.3 | - | -
D-Glyceraldehyde 3-phosphate + Orthophosphate + NAD+ <=> 3-Phospho-D-glyceroyl phosphate + NADH + H+ | NAD+ + Orthophosphate + D-Glyceraldehyde 3-phosphate <=> H+ + NADH + 3-Phospho-D-glyceroyl phosphate | inside | 1.2.1.12, 1.2.1.59 | - | -
3-Phospho-D-glyceroyl phosphate <=> 2,3-Bisphospho-D-glycerate | 3-Phospho-D-glyceroyl phosphate <=> 2,3-Bisphospho-D-glycerate | inside | 5.4.2.4 | - | -
2,3-Bisphospho-D-glycerate + H2O <=> 2-Phospho-D-glycerate + Orthophosphate | H2O + 2,3-Bisphospho-D-glycerate <=> 2-Phospho-D-glycerate + Orthophosphate | inside | 3.1.3.80 | - | -
D-Glycerate + ATP <=> 2-Phospho-D-glycerate + ADP | D-Glycerate + ATP <=> 2-Phospho-D-glycerate + ADP | inside | 2.7.1.165 | - | -
D-Glyceraldehyde 3-phosphate + Orthophosphate + NADP+ <=> 3-Phospho-D-glyceroyl phosphate + NADPH + H+ | NADP+ + Orthophosphate + D-Glyceraldehyde 3-phosphate <=> H+ + NADPH + 3-Phospho-D-glyceroyl phosphate | inside | 1.2.1.13, 1.2.1.59 | - | -
D-Ribulose 1,5-bisphosphate + Oxygen <=> 3-Phospho-D-glycerate + 2-Phosphoglycolate | Oxygen + D-Ribulose 1,5-bisphosphate <=> 2-Phosphoglycolate + 3-Phospho-D-glycerate | inside | 4.1.1.39 | - | -
D-Glyceraldehyde 3-phosphate + NAD+ + H2O <=> 3-Phospho-D-glycerate + NADH + H+ | H2O + NAD+ + D-Glyceraldehyde 3-phosphate <=> H+ + NADH + 3-Phospho-D-glycerate | inside | 1.2.1.90 | - | -